One subsystem of 32021.6 (emmamglass/Bacterial_Pathogens_GENRE_Database), a genome-scale metabolic model of Campylobacter jejuni subsp. doylei: 6 reactions and 8 genes.
The model file names no subsystems; reactions are grouped by the subsystem or pathway that their identifiers have in BiGG, VMH, KEGG or MetaCyc, so a group may be only a fragment of its pathway.
Gene identifiers with a prefix, such as cjd:JJD26997_0141, appear to be sequence matches in KEGG and can belong to other species.

reaction | equation | compartment | EC | gene rule | PMID
Myo-Inositol-1(Or 4)-Monophosphatase | Inositol 3-phosphate + H2O → Phosphate + L-Inositol | cytosol | 3.1.3.25 | cjd:JJD26997_0141 | -
myo-Inositol:NAD+ 2-oxidoreductase | NAD + L-Inositol ⇌ 2-Inosose + NADH + H+ | cytosol | 1.1.1.18 | cspf:CSF_1180 | -
Hexokinase | D-Glucose + ATP ⇌ ADP + H+ + D-glucose-6-phosphate | cytosol | 2.7.1.1, 2.7.1.2 | cjd:JJD26997_1268 | -
Dttp:Alpha-D-Glucose-1-Phosphate Thymidylyltransferase | Glucose-1-phosphate + TTP ⇌ PPi + dTDPglucose | cytosol | 2.7.7.24 | ttr:Tter_1304 | -
Dtdp-Glucose 4,6-Dehydratase | dTDPglucose → dTDP-4-oxo-6-deoxy-D-glucose + H2O | cytosol | 4.2.1.46 | tcx:Tcr_1462 | -
dTDP-4-dehydro-6-deoxy-D-glucose 3,5-epimerase | dTDP-4-oxo-6-deoxy-D-glucose ⇌ dTDP-4-oxo-L-rhamnose | cytosol | 5.1.3.13 | cjd:JJD26997_0709 or cjd:JJD26997_0704 or cje:Cj1430c | -

Subsystem: Streptomycin biosynthesis